1307428.4 (emmamglass/PATHGENN): genome-scale metabolic model of Fusobacterium nucleatum subsp. nucleatum ChDC F316
File 1307428.4.sbml in the GitHub repository emmamglass/PATHGENN.

The model has 849 reactions, 968 metabolites and 604 genes. Metabolites by compartment: cytosol 916, extracellular 52.
The model file names no subsystems; reactions are grouped by the subsystem or pathway that their identifiers have in BiGG, VMH, KEGG or MetaCyc, so a group may be only a fragment of its pathway.

Subsystems (reactions, genes):
- Reactions with no subsystem: 91, 68
- Purine metabolism: 56, 56
- Exchange and demand reactions: 53, 0
- Transport: 45, 0
- Porphyrin and chlorophyll metabolism: 38, 39
- Fatty acid biosynthesis: 33, 15
- Pyrimidine metabolism: 25, 30
- Glycolysis / Gluconeogenesis: 23, 25
- Cysteine and methionine metabolism: 20, 21
- Arginine and proline metabolism: 18, 19
- Lipopolysaccharide biosynthesis: 17, 22
- Glycine, serine and threonine metabolism: 16, 17
- Amino sugar and nucleotide sugar metabolism: 15, 14
- Phenylalanine, tyrosine and tryptophan biosynthesis: 15, 16
- Glycerophospholipid metabolism: 15, 17
- One carbon pool by folate: 14, 12
- Nicotinate and nicotinamide metabolism: 13, 13
- Folate biosynthesis: 12, 11
- Terpenoid backbone biosynthesis: 11, 10
- Galactose metabolism: 11, 8
- Phenylalanine metabolism: 11, 17
- Pentose phosphate pathway: 11, 14
- Alanine, aspartate and glutamate metabolism: 10, 14
- Ubiquinone and other terpenoid-quinone biosynthesis: 10, 9
- Riboflavin metabolism: 9, 8
- Histidine metabolism: 9, 16
- Fructose and mannose metabolism: 9, 13
- Pantothenate and CoA biosynthesis: 8, 5
- Pyruvate metabolism: 8, 12
- Propanoate metabolism: 8, 13
- Butanoate metabolism: 7, 10
- Thiamine metabolism: 7, 8
- Biotin metabolism: 7, 7
- Fatty Acid Degradation: 7, 7
- Selenocompound metabolism: 6, 14
- Glycerolipid metabolism: 6, 6
- Valine, leucine and isoleucine degradation: 6, 4
- Peptidoglycan biosynthesis: 6, 7
- Starch and sucrose metabolism: 6, 6
- Vitamin B6 metabolism: 6, 2
- Lysine degradation: 6, 9
- Glutathione metabolism: 6, 6
- Methane metabolism: 6, 7
- Nitrogen metabolism: 5, 10
- Lysine biosynthesis: 5, 11
- Tryptophan metabolism: 5, 8
- Benzoate degradation: 5, 5
- Drug metabolism - other enzymes: 5, 3
- Sulfur metabolism: 5, 3
- Streptomycin biosynthesis: 4, 9
- Glyoxylate and dicarboxylate metabolism: 4, 4
- Aminobenzoate degradation: 4, 9
- D-Glutamine and D-glutamate metabolism: 4, 4
- Styrene degradation: 3, 5
- Chloroalkane and chloroalkene degradation: 3, 4
- Pentose and glucuronate interconversions: 3, 3
- beta-Alanine metabolism: 3, 3
- Ascorbate and aldarate metabolism: 3, 3
- Taurine and hypotaurine metabolism: 3, 4
- fatty acid beta-oxidation II (peroxisome): 3, 4
- Citrate cycle (TCA cycle): 3, 6
- phytyl diphosphate biosynthesis: 3, 1
- Monoterpenoid biosynthesis: 3, 1
- Steroid degradation: 2, 2
- Caprolactam degradation: 2, 3
- Tyrosine metabolism: 2, 2
- Limonene and pinene degradation: 2, 2
- Aminoacyl-tRNA biosynthesis: 2, 3
- Valine, leucine and isoleucine biosynthesis: 2, 1
- Toluene degradation: 2, 1
- Carbon fixation in photosynthetic organisms: 2, 3
- Sphingolipid metabolism: 2, 2
- D-Alanine metabolism: 2, 3
- Butirosin and neomycin biosynthesis: 2, 2
- Steroid biosynthesis: 2, 1
- pyoverdine I biosynthesis: 2, 0
- archaetidylserine and archaetidylethanolamine biosynthesis: 2, 0
- Kdo transfer to lipid IVA III (Chlamydia): 1, 4
- molybdenum cofactor biosynthesis: 1, 3
- superpathway of (Kdo)2-lipid A biosynthesis: 1, 1
- Fluorobenzoate degradation: 1, 1
- Chlorocyclohexane and chlorobenzene degradation: 1, 1
- Biosynthesis of ansamycins: 1, 2
- C5-Branched dibasic acid metabolism: 1, 2
- glycerol degradation V: 1, 6
- Phenylpropanoid biosynthesis: 1, 1
- superpathway of seleno-compound metabolism: 1, 2
- citrate lyase activation: 1, 3
- Phosphonate and phosphinate metabolism: 1, 1
- Biosynthesis of unsaturated fatty acids: 1, 3
- Steroid hormone biosynthesis: 1, 1
- Fatty acid elongation: 1, 1
- acetyl-CoA fermentation to butanoate II: 1, 1
- N-Glycan biosynthesis: 1, 1
- Penicillin and cephalosporin biosynthesis: 1, 1
- Cyanoamino acid metabolism: 1, 1
- nitrate reduction II (assimilatory): 1, 0
- pyrimidine deoxyribonucleotides de novo biosynthesis II: 1, 0
- iron reduction and absorption: 1, 0
- hydrogen production I: 1, 0
- nitrogen fixation II (flavodoxin): 1, 0
- nitrite-dependent anaerobic methane oxidation: 1, 0
- L-lysine fermentation to acetate and butanoate: 1, 0
- nitrate reduction I (denitrification): 1, 0
- superpathway of phospholipid biosynthesis I (bacteria): 1, 0
- 4-aminophenol degradation: 1, 0

Biomass reaction Biomass Reaction: 0.4 Protein biosynthesis + 0.15 RNA transcription + 0.05 DNA replication + 0.05 Lipid + 0.2 Cofactor Pool + 20 H2O + 20 ATP => Biomass + 20 ADP + 20 Phosphate